# Valine, leucine and isoleucine degradation - Streptococcus dysgalactiae subsp. equisimilis ATCC 12394
KEGG pathway sdg00280
Organism: Streptococcus dysgalactiae subsp. equisimilis ATCC 12394 (Prokaryotes > Bacteria > Bacilli > Streptococcus)
The steps and any description are KEGG's general ones. This genome's genes are matched to them by orthology.
Class: Metabolism > Amino acid metabolism

## Reactions
- L-Leucine <=> 4-Methyl-2-oxopentanoate. L-Leucine + 2-Oxoglutarate <=> 4-Methyl-2-oxopentanoate + L-Glutamate (R01090, EC 2.6.1.42). Catalysed by branched-chain amino acid aminotransferase: SDE12394_06140.
- Enzyme N6-(dihydrolipoyl)lysine => Enzyme N6-(lipoyl)lysine. Enzyme N6-(dihydrolipoyl)lysine + NAD+ <=> Enzyme N6-(lipoyl)lysine + NADH + H+ (R07618, EC 1.8.1.4). Catalysed by dihydrolipoyl dehydrogenase: SDE12394_06520.
- 2-Methylacetoacetyl-CoA => Propanoyl-CoA + Acetyl-CoA. Propanoyl-CoA + Acetyl-CoA <=> CoA + 2-Methylacetoacetyl-CoA (R00927, EC 2.3.1.16). Catalysed by acetyl-CoA acyltransferase: SDE12394_08335.
- Acetyl-CoA <=> Acetoacetyl-CoA. 2 Acetyl-CoA <=> CoA + Acetoacetyl-CoA (R00238, EC 2.3.1.16, 2.3.1.9). Catalysed by acetyl-CoA C-acetyltransferase: SDE12394_08505; acetyl-CoA acyltransferase: SDE12394_08335.
- Acetyl-CoA + Acetoacetyl-CoA => (S)-3-Hydroxy-3-methylglutaryl-CoA. (S)-3-Hydroxy-3-methylglutaryl-CoA + CoA <=> Acetyl-CoA + H2O + Acetoacetyl-CoA (R01978, EC 2.3.3.10). Catalysed by hydroxymethylglutaryl-CoA synthase: SDE12394_04515.
- L-Valine <=> 3-Methyl-2-oxobutanoic acid. L-Valine + 2-Oxoglutarate <=> 3-Methyl-2-oxobutanoic acid + L-Glutamate (R01214, EC 2.6.1.42). Catalysed by branched-chain amino acid aminotransferase: SDE12394_06140.
- L-Isoleucine <=> (S)-3-Methyl-2-oxopentanoic acid. L-Isoleucine + 2-Oxoglutarate <=> (S)-3-Methyl-2-oxopentanoic acid + L-Glutamate (R02199, EC 2.6.1.42). Catalysed by branched-chain amino acid aminotransferase: SDE12394_06140.
